One subsystem of AGORA 1.03 Morganella morganii subsp. morganii KT, a genome-scale metabolic model of Morganella morganii subsp. morganii KT: 14 reactions and 13 genes.

reaction | equation | compartment | EC | gene rule | PMID
Erythrose 4-phosphate dehydrogenase | D-Erythrose 4-phosphate + H2O + NAD+ <=> 4-Phospho-D-erythronate + 2 H+ + NADH | cytosol | 1.2.1.72 | 1124991.3.peg.681 | -
Erythronate 4-phosphate (4per) dehydrogenase | 4-Phospho-D-erythronate + NAD+ <=> H+ + NADH + 2-Oxo-3-hydroxy-4-phosphobutanoate | cytosol | 1.1.1.290 | 1124991.3.peg.3174 or 1124991.3.peg.428 | -
O-Phospho-4-hydroxy-L-threonine:2-oxoglutarate aminotransferase | L-glutamate(1-) + 2-Oxo-3-hydroxy-4-phosphobutanoate <=> 2-Oxoglutarate + O-Phospho-4-hydroxy-L-threonine | cytosol | 2.6.1.52 | 1124991.3.peg.2128 | -
4-Hydroxy-L-threonine synthase | H2O + O-Phospho-4-hydroxy-L-threonine => 4-Hydroxy-L-threonine + phosphate | cytosol | 4.2.3, 4.2.3.1 | g.24411.CDS.2177 | -
Pyridoxine 5-phosphate synthase | 1-deoxy-D-xylulose 5-phosphate + NAD+ + O-Phospho-4-hydroxy-L-threonine => CO2 + 2 H2O + H+ + NADH + Pyridoxine 5-phosphate + phosphate | cytosol | - | 1124991.3.peg.1972 | -
Pyridoxine 5-Phosphate Oxidase | O2 + Pyridoxine 5-phosphate => Hydrogen peroxide + Pyridoxal 5-phosphate | cytosol | - | g.24411.CDS.72 | -
pyridoxine 5-phosphate oxidase (anaerboic | NAD+ + Pyridoxine 5-phosphate => H+ + NADH + Pyridoxal 5-phosphate | cytosol | - | 1124991.3.peg.630 | -
NAD-dependent threonine 4-phosphate dehydrogenase | NAD+ + O-Phospho-4-hydroxy-L-threonine <=> 2-Amino-3-oxo-4-phosphonooxybutyrate + H+ + NADH | cytosol | - | g.24411.CDS.2264 or g.24411.CDS.2264 | -
4-hydroxythreonine-4-phosphate dehydrogenase | 2-Amino-3-oxo-4-phosphonooxybutyrate + H+ => 3-Amino-2-oxopropyl phosphate + CO2 | cytosol | - | g.24411.CDS.2264 | -
pyridoxine 5-phosphate synthase | 3-Amino-2-oxopropyl phosphate + 1-deoxy-D-xylulose 5-phosphate => 2 H2O + H+ + Pyridoxine 5-phosphate + phosphate | cytosol | - | g.24411.CDS.1135 | -
Pyridoxamine Kinase | ATP + Pyridoxamine => ADP + H+ + Pyridoxamine 5-phosphate | cytosol | 2.7.1.35 | g.24411.CDS.359 or g.24411.CDS.2292 | -
Pyridoxamine 5-Phosphate Oxidase | H2O + O2 + Pyridoxamine 5-phosphate => Hydrogen peroxide + Ammonium + Pyridoxal 5-phosphate | cytosol | - | 1124991.3.peg.630 | -
Pyridoxal Kinase | ATP + Pyridoxal => ADP + H+ + Pyridoxal 5-phosphate | cytosol | 2.7.1.35 | 1124991.3.peg.632 | -
Pyridoxine Kinase | ATP + Pyridoxine => ADP + H+ + Pyridoxine 5-phosphate | cytosol | 2.7.1.35 | g.24411.CDS.359 or g.24411.CDS.2292 | -

Subsystem: Vitamin B6 metabolism